Biosynthesis of secondary metabolites - Aeromonas schubertii (part 3 of 3)
KEGG pathway asr01110
Organism: Aeromonas schubertii (Prokaryotes > Bacteria > other Gammaproteobacteria > Aeromonas)
Projected from a reference pathway through KEGG orthologs, so not all of it need apply to this organism.
Only part of this genome's gene assignments is listed here.

[Further reactions]
Phosphatidate <=> 1-Acyl-sn-glycerol 3-phosphate. Phosphatidate + CoA <=> 1-Acyl-sn-glycerol 3-phosphate + Acyl-CoA (R02241, EC 2.3.1.51). Catalysed by 1-acyl-sn-glycerol-3-phosphate acyltransferase: plsC (WL1483_2195).
1,2-Diacyl-sn-glycerol <=> Phosphatidate. ATP + 1,2-Diacyl-sn-glycerol <=> ADP + Phosphatidate (R02240, EC 2.7.1.107). Catalysed by diacylglycerol kinase (ATP): dgkA (WL1483_3957).
Links Triacylglycerol and 1,2-Diacyl-sn-glycerol. Triacylglycerol + CoA <=> 1,2-Diacyl-sn-glycerol + Acyl-CoA (R02251, EC 2.3.1.20). Catalysed by wax synthase / diacylglycerol O-acyltransferase: WL1483_3145.
ADP <=> ATP. ATP + NDP <=> ADP + Nucleoside triphosphate (R00331, EC 2.7.4.6). Catalysed by nucleoside-diphosphate kinase: ndk (WL1483_4206).
L-Glutamate 5-semialdehyde <=> L-Glutamyl 5-phosphate. L-Glutamate 5-semialdehyde + Orthophosphate + NADP+ <=> L-Glutamyl 5-phosphate + NADPH + H+ (R03313, EC 1.2.1.41). Catalysed by glutamate-5-semialdehyde dehydrogenase: proA (WL1483_424).
N-Acetyl-L-glutamate 5-semialdehyde <=> N-Acetyl-L-glutamate 5-phosphate. N-Acetyl-L-glutamate 5-semialdehyde + Orthophosphate + NADP+ <=> N-Acetyl-L-glutamate 5-phosphate + NADPH + H+ (R03443, EC 1.2.1.38). Catalysed by N-acetyl-gamma-glutamyl-phosphate reductase: argC (WL1483_2953).
L-Ornithine <=> Putrescine. L-Ornithine <=> Putrescine + CO2 (R00670, EC 4.1.1.17). Catalysed by ornithine decarboxylase: WL1483_1560.
S-Adenosylmethioninamine + Putrescine <=> Spermidine. S-Adenosylmethioninamine + Putrescine <=> 5'-Methylthioadenosine + Spermidine (R01920, EC 2.5.1.16). Catalysed by spermidine synthase: WL1483_1908.
sn-Glycerol 3-phosphate <=> Glycerone phosphate. sn-Glycerol 3-phosphate + NAD+ <=> Glycerone phosphate + NADH + H+ (R00842, EC 1.1.1.94). Catalysed by glycerol-3-phosphate dehydrogenase (NAD(P)+): gpsA (WL1483_1610).
sn-Glycerol 3-phosphate <=> Glycerone phosphate. sn-Glycerol 3-phosphate + NADP+ <=> Glycerone phosphate + NADPH + H+ (R00844, EC 1.1.1.94). Catalysed by glycerol-3-phosphate dehydrogenase (NAD(P)+): gpsA.
sn-Glycerol 3-phosphate <=> Glycerone phosphate. sn-Glycerol 3-phosphate + FAD <=> Glycerone phosphate + FADH2 (R00848, EC 1.1.5.3). Catalysed by glycerol-3-phosphate dehydrogenase: glpD (WL1483_1750), glpA (WL1483_1911); glycerol-3-phosphate dehydrogenase subunit B: glpB (WL1483_2275); glycerol-3-phosphate dehydrogenase subunit C: glpC (WL1483_2885).
sn-Glycerol 3-phosphate <=> 1-Acyl-sn-glycerol 3-phosphate. sn-Glycerol 3-phosphate + Acyl-CoA <=> 1-Acyl-sn-glycerol 3-phosphate + CoA (R00851, EC 2.3.1.15). Catalysed by glycerol-3-phosphate O-acyltransferase: plsB (WL1483_883).
sn-Glycerol 3-phosphate <=> 1-Acyl-sn-glycerol 3-phosphate. Acyl phosphate + sn-Glycerol 3-phosphate <=> 1-Acyl-sn-glycerol 3-phosphate + Orthophosphate (R12241, EC 2.3.1.275). Catalysed by acyl phosphate:glycerol-3-phosphate acyltransferase: plsY (WL1483_2450).
D-Ribulose 5-phosphate <=> D-Xylulose 5-phosphate (R01529, EC 5.1.3.1). Catalysed by ribulose-phosphate 3-epimerase: rpe (WL1483_3061).
2-Polyprenyl-6-methoxyphenol <=> 2-Polyprenyl-6-methoxy-1,4-benzoquinone. 2-Polyprenyl-6-methoxyphenol + Oxygen <=> 2-Polyprenyl-6-methoxy-1,4-benzoquinone + H2O (R08773, EC 1.14.13.-). Catalysed by 2-octaprenyl-6-methoxyphenol hydroxylase: ubiH.
2-Polyprenyl-6-methoxy-1,4-benzoquinone <=> 2-Polyprenyl-3-methyl-6-methoxy-1,4-benzoquinone. 2-Polyprenyl-6-methoxy-1,4-benzoquinone + S-Adenosyl-L-methionine <=> 2-Polyprenyl-3-methyl-6-methoxy-1,4-benzoquinone + S-Adenosyl-L-homocysteine (R08774). Catalysed by demethylmenaquinone methyltransferase / 2-methoxy-6-polyprenyl-1,4-benzoquinol methylase: ubiE.
2-Polyprenyl-3-methyl-6-methoxy-1,4-benzoquinone <=> 2-Polyprenyl-3-methyl-5-hydroxy-6-methoxy-1,4-benzoquinone. 2-Polyprenyl-3-methyl-6-methoxy-1,4-benzoquinone + Reduced acceptor + Oxygen <=> 2-Polyprenyl-3-methyl-5-hydroxy-6-methoxy-1,4-benzoquinone + Acceptor + H2O (R08775, EC 1.14.13.-). Catalysed by 3-demethoxyubiquinol 3-hydroxylase: ubiF.
D-Fructose 6-phosphate <=> D-Fructose 1,6-bisphosphate. ATP + D-Fructose 6-phosphate <=> ADP + D-Fructose 1,6-bisphosphate (R00756, EC 2.7.1.11). Catalysed by 6-phosphofructokinase 1: pfkA (WL1483_3646).
D-Fructose 1,6-bisphosphate <=> Glycerone phosphate + D-Glyceraldehyde 3-phosphate (R01068, EC 4.1.2.13). Catalysed by fructose-bisphosphate aldolase, class II: fba (WL1483_4196).
D-Glyceraldehyde 3-phosphate <=> Glycerone phosphate (R01015, EC 5.3.1.1). Catalysed by triosephosphate isomerase (TIM): tpiA (WL1483_2327).
D-Glyceraldehyde 3-phosphate <=> 3-Phospho-D-glyceroyl phosphate. D-Glyceraldehyde 3-phosphate + Orthophosphate + NAD+ <=> 3-Phospho-D-glyceroyl phosphate + NADH + H+ (R01061, EC 1.2.1.12). Catalysed by glyceraldehyde 3-phosphate dehydrogenase (phosphorylating): gap2 (WL1483_3095), gapA (WL1483_676).
D-Glyceraldehyde 3-phosphate + D-Fructose 6-phosphate <=> D-Erythrose 4-phosphate + D-Xylulose 5-phosphate. D-Fructose 6-phosphate + D-Glyceraldehyde 3-phosphate <=> D-Erythrose 4-phosphate + D-Xylulose 5-phosphate (R01067, EC 2.2.1.1). Catalysed by transketolase: tkt1 (WL1483_4343).
D-Glyceraldehyde 3-phosphate + Sedoheptulose 7-phosphate <=> D-Xylulose 5-phosphate + D-Ribose 5-phosphate. Sedoheptulose 7-phosphate + D-Glyceraldehyde 3-phosphate <=> D-Ribose 5-phosphate + D-Xylulose 5-phosphate (R01641, EC 2.2.1.1). Catalysed by transketolase: tkt1.
D-Ribose 5-phosphate <=> 5-Phospho-alpha-D-ribose 1-diphosphate. ATP + D-Ribose 5-phosphate <=> AMP + 5-Phospho-alpha-D-ribose 1-diphosphate (R01049, EC 2.7.6.1). Catalysed by ribose-phosphate pyrophosphokinase: prs (WL1483_703).
D-Ribose 5-phosphate <=> D-Ribulose 5-phosphate (R01056, EC 5.3.1.6). Catalysed by ribose 5-phosphate isomerase A: rpiA (WL1483_3256).
D-Glyceraldehyde 3-phosphate + Sedoheptulose 7-phosphate <=> D-Erythrose 4-phosphate + D-Fructose 6-phosphate. Sedoheptulose 7-phosphate + D-Glyceraldehyde 3-phosphate <=> D-Erythrose 4-phosphate + D-Fructose 6-phosphate (R08575, EC 2.2.1.2). Catalysed by transaldolase: tal (WL1483_1654).
D-Fructose 6-phosphate <=> D-Fructose 1,6-bisphosphate. D-Fructose 1,6-bisphosphate + H2O <=> D-Fructose 6-phosphate + Orthophosphate (R00762, EC 3.1.3.11). Catalysed by fructose-1,6-bisphosphatase II: glpX (WL1483_2657); fructose-1,6-bisphosphatase I: fbp (WL1483_2111).
2-Oxoadipate <=> Glutaryl-CoA. 2-Oxoadipate + CoA + NAD+ <=> Glutaryl-CoA + CO2 + NADH + H+ (R01933, EC 1.2.1.-). Catalysed by dihydrolipoyl dehydrogenase: lpd; 2-oxoglutarate dehydrogenase E2 component (dihydrolipoamide succinyltransferase): sucB.
Glutaryl-CoA <=> Crotonoyl-CoA. Glutaryl-CoA + Electron-transferring flavoprotein <=> Crotonoyl-CoA + Reduced electron-transferring flavoprotein + CO2 (R02488, EC 1.3.8.6). Catalysed by glutaryl-CoA dehydrogenase: gcdH (WL1483_4928).
Indole <=> L-Tryptophan. L-Serine + Indole <=> L-Tryptophan + H2O (R00674, EC 4.2.1.20). Catalysed by tryptophan synthase alpha chain: trpA; tryptophan synthase beta chain: trpB.
L-Arginine <=> Agmatine. L-Arginine <=> Agmatine + CO2 (R00566, EC 4.1.1.19). Catalysed by arginine decarboxylase: speA (WL1483_1530).
Agmatine <=> N-Carbamoylputrescine. Agmatine + H2O <=> N-Carbamoylputrescine + Ammonia (R01416, EC 3.5.3.12). Catalysed by agmatine deiminase: WL1483_1971, aguA (WL1483_2437).
Prephenate <=> 3-(4-Hydroxyphenyl)pyruvate. Prephenate + NAD+ <=> 3-(4-Hydroxyphenyl)pyruvate + CO2 + NADH + H+ (R01728, EC 1.3.1.12). Catalysed by chorismate mutase / prephenate dehydrogenase: tyrA.
Isocitrate <=> 2-Oxoglutarate. Isocitrate + NAD+ <=> 2-Oxoglutarate + CO2 + NADH + H+ (R00709, EC 1.1.1.41). Catalysed by isocitrate dehydrogenase (NAD+): idh5 (WL1483_4388).
Isocitrate <=> Oxalosuccinate. Isocitrate + NADP+ <=> Oxalosuccinate + NADPH + H+ (R01899, EC 1.1.1.42). Catalysed by isocitrate dehydrogenase: icd (WL1483_3527).
Oxalosuccinate <=> 2-Oxoglutarate. Oxalosuccinate <=> 2-Oxoglutarate + CO2 (R00268, EC 1.1.1.42). Catalysed by isocitrate dehydrogenase: icd.
(S)-Malate <=> Fumarate. (S)-Malate <=> Fumarate + H2O (R01082, EC 4.2.1.2). Catalysed by fumarate hydratase, class I: WL1483_3139.
D-Glucose 1-phosphate <=> alpha-D-Glucose 6-phosphate (R00959, EC 5.4.2.2). Catalysed by phosphoglucomutase: pgm (WL1483_1049).
alpha-D-Glucose 6-phosphate <=> beta-D-Glucose 6-phosphate (R02739, EC 5.1.3.15, 5.3.1.9). Catalysed by glucose-6-phosphate 1-epimerase: WL1483_707; glucose-6-phosphate isomerase: pgi (WL1483_1037).
alpha-D-Glucose 6-phosphate <=> beta-D-Fructose 6-phosphate (R02740, EC 5.3.1.9). Catalysed by glucose-6-phosphate isomerase: pgi.
alpha-D-Glucose 6-phosphate <=> D-Fructose 6-phosphate (R13199, EC 5.3.1.9). Catalysed by glucose-6-phosphate isomerase: pgi.
D-Glucose 1-phosphate <=> D-Glucose 6-phosphate (R08639, EC 5.4.2.2). Catalysed by phosphoglucomutase: pgm.
D-Glucose 6-phosphate <=> D-Glucose. ATP + D-Glucose <=> ADP + D-Glucose 6-phosphate (R00299, EC 2.7.1.2). Catalysed by glucokinase: glk (WL1483_2442).
D-Gluconic acid <=> 6-Phospho-D-gluconate. ATP + D-Gluconic acid <=> ADP + 6-Phospho-D-gluconate (R01737, EC 2.7.1.12). Catalysed by gluconokinase: idnK (WL1483_3878).
D-Glucose 6-phosphate <=> D-Fructose 6-phosphate (R00771, EC 5.3.1.9). Catalysed by glucose-6-phosphate isomerase: pgi.
1D-myo-Inositol 3-phosphate <=> myo-Inositol. 1D-myo-Inositol 3-phosphate + H2O <=> myo-Inositol + Orthophosphate (R01187, EC 3.1.3.25). Catalysed by myo-inositol-1(or 4)-monophosphatase: suhB (WL1483_1714).
Starch <=> D-Glucose 1-phosphate. Starch + Orthophosphate <=> Amylose + D-Glucose 1-phosphate (R02111, EC 2.4.1.1). Catalysed by glycogen phosphorylase: malP (WL1483_103); 4-alpha-glucanotransferase: malQ (WL1483_4188); pullulanase: WL1483_2884, pulA (WL1483_3007), pulA (WL1483_4281).
Starch <=> Maltose + Dextrin. Starch <=> Dextrin + Maltose (R02112, EC 3.2.1.1, 3.2.1.133, 3.2.1.2). Catalysed by alpha-amylase: WL1483_1809, malS (WL1483_4001); beta-amylase: WL1483_3939; cyclomaltodextrinase / maltogenic alpha-amylase / neopullulanase: WL1483_3834.
Maltodextrin <=> Maltose. Maltodextrin + H2O <=> Maltose (R11262, EC 3.2.1.1, 3.2.1.133, 3.2.1.2). Catalysed by alpha-amylase: WL1483_1809, malS; beta-amylase: WL1483_3939; cyclomaltodextrinase / maltogenic alpha-amylase / neopullulanase: WL1483_3834.
L-Homoserine <=> O-Succinyl-L-homoserine. Succinyl-CoA + L-Homoserine <=> CoA + O-Succinyl-L-homoserine (R01777, EC 2.3.1.46). Catalysed by homoserine O-succinyltransferase/O-acetyltransferase: metA (WL1483_213).
O-Succinyl-L-homoserine <=> Succinate + L-Cystathionine. O-Succinyl-L-homoserine + L-Cysteine <=> L-Cystathionine + Succinate (R03260, EC 2.5.1.48). Catalysed by cystathionine gamma-synthase: metB (WL1483_1955).
Succinate <=> Succinyl-CoA. ATP + Succinate + CoA <=> ADP + Orthophosphate + Succinyl-CoA (R00405, EC 6.2.1.5). Catalysed by succinyl-CoA synthetase alpha subunit: sucD (WL1483_650); succinyl-CoA synthetase beta subunit: sucC (WL1483_944).
Succinate <=> Fumarate. Quinone + Succinate <=> Hydroquinone + Fumarate (R02164, EC 1.3.5.1). Catalysed by succinate dehydrogenase flavoprotein subunit: sdhA (WL1483_2898); succinate dehydrogenase iron-sulfur subunit: sdhB (WL1483_1465); succinate dehydrogenase cytochrome b subunit: sdhC (WL1483_4150); succinate dehydrogenase membrane anchor subunit: sdhD (WL1483_2727); succinate dehydrogenase flavoprotein subunit: frdA (WL1483_3443); succinate dehydrogenase iron-sulfur subunit: frdB (WL1483_1030); succinate dehydrogenase subunit C: frdC (WL1483_3934); succinate dehydrogenase subunit D: frdD (WL1483_1918).
L-Threonine <=> 2-Oxobutanoate. L-Threonine <=> 2-Oxobutanoate + Ammonia (R00996, EC 4.3.1.19). Catalysed by threonine dehydratase: ilvA.
Fe-coproporphyrin III <=> Coproporphyrin III. Fe-coproporphyrin III + 2 H+ <=> Coproporphyrin III + Fe2+ (R11329, EC 4.99.1.9). Catalysed by protoporphyrin/coproporphyrin ferrochelatase: hemH.
Aminofructose 6-phosphate <=> Iminoerythrose 4-phosphate. Aminofructose 6-phosphate + D-Ribose 5-phosphate <=> Iminoerythrose 4-phosphate + Sedoheptulose 7-phosphate (R06590, EC 2.2.1.1). Catalysed by transketolase: tkt1.
AMP <=> ADP. ATP + AMP <=> 2 ADP (R00127, EC 2.7.4.3). Catalysed by adenylate kinase: adk (WL1483_1794).
IMP <=> 1-(5'-Phosphoribosyl)-5-formamido-4-imidazolecarboxamide. IMP + H2O <=> 1-(5'-Phosphoribosyl)-5-formamido-4-imidazolecarboxamide (R01127, EC 3.5.4.10). Catalysed by phosphoribosylaminoimidazolecarboxamide formyltransferase / IMP cyclohydrolase: purH (WL1483_2397).
IMP <=> Xanthosine 5'-phosphate. IMP + NAD+ + H2O <=> Xanthosine 5'-phosphate + NADH + H+ (R01130, EC 1.1.1.205). Catalysed by IMP dehydrogenase: guaB (WL1483_2534).
Xanthosine 5'-phosphate <=> Xanthine. Xanthosine 5'-phosphate + Diphosphate <=> Xanthine + 5-Phospho-alpha-D-ribose 1-diphosphate (R02142, EC 2.4.2.22, 2.4.2.8). Catalysed by hypoxanthine phosphoribosyltransferase: hpt (WL1483_3633); xanthine phosphoribosyltransferase: gpt (WL1483_2458).
Xanthosine 5'-phosphate <=> Xanthosine. Xanthosine 5'-phosphate + H2O <=> Xanthosine + Orthophosphate (R02719, EC 3.1.3.5). Catalysed by 5'-nucleotidase: WL1483_806, WL1483_879; 5'-nucleotidase: nagD (WL1483_327); 5'/3'-nucleotidase: surE (WL1483_4316); 5'-nucleotidase / UDP-sugar diphosphatase: nutA (WL1483_1128).
Xanthosine <=> Xanthine. Xanthosine + Orthophosphate <=> Xanthine + alpha-D-Ribose 1-phosphate (R02297, EC 2.4.2.1). Catalysed by purine-nucleoside phosphorylase: deoD3 (WL1483_2569), deoD (WL1483_640); purine/pyrimidine-nucleoside phosphorylase: WL1483_2613.
L-Asparagine <=> L-Aspartate. ATP + L-Aspartate + Ammonia <=> AMP + Diphosphate + L-Asparagine (R00483, EC 6.3.1.1). Catalysed by aspartate--ammonia ligase: asnA (WL1483_2820).
L-Asparagine <=> L-Aspartate. L-Asparagine + H2O <=> L-Aspartate + Ammonia (R00485, EC 3.5.1.1). Catalysed by L-asparaginase: ansA (WL1483_2376), ansB (WL1483_4054).
Sulfate <=> Adenylyl sulfate. ATP + Sulfate <=> Diphosphate + Adenylyl sulfate (R00529, EC 2.7.7.4). Catalysed by sulfate adenylyltransferase subunit 1: cysN (WL1483_2805); sulfate adenylyltransferase subunit 2: cysD (WL1483_2358).
L-Asparagine <=> L-Aspartate. ATP + L-Aspartate + L-Glutamine + H2O <=> AMP + Diphosphate + L-Asparagine + L-Glutamate (R00578, EC 6.3.5.4). Catalysed by asparagine synthase (glutamine-hydrolysing): asnB (WL1483_1551).
N-Acetylornithine <=> L-Ornithine. N-Acetylornithine + H2O <=> Acetate + L-Ornithine (R00669, EC 3.5.1.16). Catalysed by acetylornithine deacetylase: argE (WL1483_3672).
Ethanol <=> Acetaldehyde. Ethanol + NAD+ <=> Acetaldehyde + NADH + H+ (R00754, EC 1.1.1.1). Catalysed by acetaldehyde dehydrogenase / alcohol dehydrogenase: adhE (WL1483_3637); alcohol dehydrogenase: yiaY (WL1483_1561).
5-Phosphoribosylamine <=> 5-Phospho-alpha-D-ribose 1-diphosphate. 5-Phosphoribosylamine + Diphosphate + L-Glutamate <=> L-Glutamine + 5-Phospho-alpha-D-ribose 1-diphosphate + H2O (R01072, EC 2.4.2.14). Catalysed by amidophosphoribosyltransferase: purF (WL1483_1099).
L-Leucine <=> 4-Methyl-2-oxopentanoate. L-Leucine + 2-Oxoglutarate <=> 4-Methyl-2-oxopentanoate + L-Glutamate (R01090, EC 2.6.1.42). Catalysed by branched-chain amino acid aminotransferase: ilvE.
Butanoyl-CoA <=> Crotonoyl-CoA. Butanoyl-CoA + NAD+ <=> Crotonoyl-CoA + NADH + H+ (R01171, EC 1.3.1.44). Catalysed by enoyl-[acyl-carrier protein] reductase / trans-2-enoyl-CoA reductase (NAD+): WL1483_4528, WL1483_4768.
alpha-D-Glucose <=> beta-D-Glucose (R01602, EC 5.1.3.3). Catalysed by aldose 1-epimerase: galM (WL1483_3267).
beta-D-Glucose <=> beta-D-Glucose 6-phosphate. ATP + beta-D-Glucose <=> ADP + beta-D-Glucose 6-phosphate (R01600, EC 2.7.1.2). Catalysed by glucokinase: glk.
beta-D-Glucose <=> beta-D-Glucose 6-phosphate. Polyphosphate + beta-D-Glucose <=> Polyphosphate + beta-D-Glucose 6-phosphate (R02187, EC 2.7.1.63). Catalysed by polyphosphate glucokinase: ppgK (WL1483_3049).
Apo-[acyl-carrier protein] <=> Acyl-carrier protein. CoA + Apo-[acyl-carrier protein] <=> Adenosine 3',5'-bisphosphate + Acyl-carrier protein (R01625, EC 2.7.8.7). Catalysed by enterobactin synthetase component D / holo-[acyl-carrier protein] synthase: entD.
alpha-D-Glucose <=> alpha-D-Glucose 6-phosphate. ATP + alpha-D-Glucose <=> ADP + alpha-D-Glucose 6-phosphate (R01786, EC 2.7.1.2). Catalysed by glucokinase: glk.
(S)-3-Hydroxybutanoyl-CoA <=> Acetoacetyl-CoA. (S)-3-Hydroxybutanoyl-CoA + NAD+ <=> Acetoacetyl-CoA + NADH + H+ (R01975, EC 1.1.1.35). Catalysed by 3-hydroxyacyl-CoA dehydrogenase / enoyl-CoA hydratase / 3-hydroxybutyryl-CoA epimerase: fadJ (WL1483_2440); 3-hydroxyacyl-CoA dehydrogenase / enoyl-CoA hydratase / 3-hydroxybutyryl-CoA epimerase / enoyl-CoA isomerase: fadB (WL1483_3914).
alpha-D-Glucose <=> alpha-D-Glucose 6-phosphate. Polyphosphate + alpha-D-Glucose <=> Polyphosphate + alpha-D-Glucose 6-phosphate (R02189, EC 2.7.1.63). Catalysed by polyphosphate glucokinase: ppgK.
N-Acetylornithine <=> N-Acetyl-L-glutamate 5-semialdehyde. N-Acetylornithine + 2-Oxoglutarate <=> N-Acetyl-L-glutamate 5-semialdehyde + L-Glutamate (R02283, EC 2.6.1.11). Catalysed by acetylornithine/N-succinyldiaminopimelate aminotransferase: argD (WL1483_1452).
Long-chain acyl-CoA <=> Long-chain alcohol. Long-chain acyl-CoA + 2 NADPH + 2 H+ <=> Long-chain alcohol + 2 NADP+ + CoA (R10104, EC 1.2.1.84). Catalysed by alcohol-forming fatty acyl-CoA reductase: acr1 (WL1483_2162).
Long-chain alcohol <=> Wax ester. Long-chain acyl-CoA + Long-chain alcohol <=> CoA + Wax ester (R13459, EC 2.3.1.75). Catalysed by wax synthase / diacylglycerol O-acyltransferase: WL1483_3145.
(S)-3-Hydroxybutanoyl-CoA <=> Crotonoyl-CoA. (S)-3-Hydroxybutanoyl-CoA <=> Crotonoyl-CoA + H2O (R03026, EC 4.2.1.17). Catalysed by 3-hydroxyacyl-CoA dehydrogenase / enoyl-CoA hydratase / 3-hydroxybutyryl-CoA epimerase: fadJ; 3-hydroxyacyl-CoA dehydrogenase / enoyl-CoA hydratase / 3-hydroxybutyryl-CoA epimerase / enoyl-CoA isomerase: fadB.
Links (S)-2-Methylbutanoyl-CoA and CoA. (S)-2-Methylbutanoyl-CoA + Enzyme N6-(dihydrolipoyl)lysine <=> CoA + [Dihydrolipoyllysine-residue (2-methylpropanoyl)transferase] S-(2-methylbutanoyl)dihydrolipoyllysine (R03174, EC 2.3.1.168). Catalysed by 2-oxoisovalerate dehydrogenase E2 component (dihydrolipoyl transacylase): WL1483_2204.
5-Phosphoribosylamine <=> 5'-Phosphoribosylglycinamide. ATP + 5-Phosphoribosylamine + Glycine <=> ADP + Orthophosphate + 5'-Phosphoribosylglycinamide (R04144, EC 6.3.4.13). Catalysed by phosphoribosylamine---glycine ligase: purD (WL1483_1498).
5'-Phosphoribosylglycinamide <=> 5'-Phosphoribosyl-N-formylglycinamide. 10-Formyltetrahydrofolate + 5'-Phosphoribosylglycinamide <=> Tetrahydrofolate + 5'-Phosphoribosyl-N-formylglycinamide (R04325, EC 2.1.2.2). Catalysed by phosphoribosylglycinamide formyltransferase 1: purN (WL1483_2205).
5'-Phosphoribosyl-N-formylglycinamide <=> 2-(Formamido)-N1-(5'-phosphoribosyl)acetamidine. ATP + 5'-Phosphoribosyl-N-formylglycinamide + L-Glutamine + H2O <=> ADP + Orthophosphate + 2-(Formamido)-N1-(5'-phosphoribosyl)acetamidine + L-Glutamate (R04463, EC 6.3.5.3). Catalysed by phosphoribosylformylglycinamidine synthase: purL (WL1483_961).
2-(Formamido)-N1-(5'-phosphoribosyl)acetamidine <=> Aminoimidazole ribotide. ATP + 2-(Formamido)-N1-(5'-phosphoribosyl)acetamidine <=> ADP + Orthophosphate + Aminoimidazole ribotide (R04208, EC 6.3.3.1). Catalysed by phosphoribosylformylglycinamidine cyclo-ligase: purM (WL1483_2251).
Aminoimidazole ribotide <=> 5-Carboxyamino-1-(5-phospho-D-ribosyl)imidazole. ATP + Aminoimidazole ribotide + HCO3- <=> ADP + Orthophosphate + 5-Carboxyamino-1-(5-phospho-D-ribosyl)imidazole (R07404, EC 6.3.4.18). Catalysed by 5-(carboxyamino)imidazole ribonucleotide synthase: purK (WL1483_4077).
5-Carboxyamino-1-(5-phospho-D-ribosyl)imidazole <=> 1-(5-Phospho-D-ribosyl)-5-amino-4-imidazolecarboxylate (R07405, EC 5.4.99.18). Catalysed by 5-(carboxyamino)imidazole ribonucleotide mutase: purE (WL1483_3685).
1-(5-Phospho-D-ribosyl)-5-amino-4-imidazolecarboxylate <=> 1-(5'-Phosphoribosyl)-5-amino-4-(N-succinocarboxamide)-imidazole. ATP + 1-(5-Phospho-D-ribosyl)-5-amino-4-imidazolecarboxylate + L-Aspartate <=> ADP + Orthophosphate + 1-(5'-Phosphoribosyl)-5-amino-4-(N-succinocarboxamide)-imidazole (R04591, EC 6.3.2.6). Catalysed by phosphoribosylaminoimidazole-succinocarboxamide synthase: purC (WL1483_1611).
1-(5'-Phosphoribosyl)-5-amino-4-(N-succinocarboxamide)-imidazole <=> 1-(5'-Phosphoribosyl)-5-amino-4-imidazolecarboxamide. 1-(5'-Phosphoribosyl)-5-amino-4-(N-succinocarboxamide)-imidazole <=> Fumarate + 1-(5'-Phosphoribosyl)-5-amino-4-imidazolecarboxamide (R04559, EC 4.3.2.2). Catalysed by adenylosuccinate lyase: purB (WL1483_63).
1-(5'-Phosphoribosyl)-5-amino-4-imidazolecarboxamide <=> 1-(5'-Phosphoribosyl)-5-formamido-4-imidazolecarboxamide. 10-Formyltetrahydrofolate + 1-(5'-Phosphoribosyl)-5-amino-4-imidazolecarboxamide <=> Tetrahydrofolate + 1-(5'-Phosphoribosyl)-5-formamido-4-imidazolecarboxamide (R04560, EC 2.1.2.3). Catalysed by phosphoribosylaminoimidazolecarboxamide formyltransferase / IMP cyclohydrolase: purH.
5'-Phosphoribosylglycinamide <=> 5'-Phosphoribosyl-N-formylglycinamide. Formate + ATP + 5'-Phosphoribosylglycinamide <=> ADP + Orthophosphate + 5'-Phosphoribosyl-N-formylglycinamide (R06974, EC 6.3.1.21). Catalysed by phosphoribosylglycinamide formyltransferase 2: purT (WL1483_725).
(2S,3S)-3-Hydroxy-2-methylbutanoyl-CoA <=> 2-Methylacetoacetyl-CoA. (2S,3S)-3-Hydroxy-2-methylbutanoyl-CoA + NAD+ <=> 2-Methylacetoacetyl-CoA + NADH + H+ (R04203, EC 1.1.1.35). Catalysed by 3-hydroxyacyl-CoA dehydrogenase / enoyl-CoA hydratase / 3-hydroxybutyryl-CoA epimerase: fadJ; 3-hydroxyacyl-CoA dehydrogenase / enoyl-CoA hydratase / 3-hydroxybutyryl-CoA epimerase / enoyl-CoA isomerase: fadB.
(2S,3S)-3-Hydroxy-2-methylbutanoyl-CoA <=> 2-Methylbut-2-enoyl-CoA. (2S,3S)-3-Hydroxy-2-methylbutanoyl-CoA <=> 2-Methylbut-2-enoyl-CoA + H2O (R04204, EC 4.2.1.17). Catalysed by 3-hydroxyacyl-CoA dehydrogenase / enoyl-CoA hydratase / 3-hydroxybutyryl-CoA epimerase: fadJ; 3-hydroxyacyl-CoA dehydrogenase / enoyl-CoA hydratase / 3-hydroxybutyryl-CoA epimerase / enoyl-CoA isomerase: fadB.
2-Octaprenyl-6-methoxy-1,4-benzoquinone <=> 2-Octaprenyl-3-methyl-6-methoxy-1,4-benzoquinone. 2-Octaprenyl-6-methoxy-1,4-benzoquinone + S-Adenosyl-L-methionine <=> 2-Octaprenyl-3-methyl-6-methoxy-1,4-benzoquinone + S-Adenosyl-L-homocysteine (R04990). Catalysed by demethylmenaquinone methyltransferase / 2-methoxy-6-polyprenyl-1,4-benzoquinol methylase: ubiE.
2-Octaprenyl-3-methyl-5-hydroxy-6-methoxy-1,4-benzoquinone <=> Ubiquinone-8. 2-Octaprenyl-3-methyl-5-hydroxy-6-methoxy-1,4-benzoquinone + S-Adenosyl-L-methionine <=> Ubiquinone-8 + S-Adenosyl-L-homocysteine (R05614, EC 2.1.1.64). Catalysed by 2-polyprenyl-6-hydroxyphenyl methylase / 3-demethylubiquinone-9 3-methyltransferase: ubiG.
UDP-glucose <=> D-Glucose 1-phosphate. UTP + D-Glucose 1-phosphate <=> Diphosphate + UDP-glucose (R00289, EC 2.7.7.9). Catalysed by UTP--glucose-1-phosphate uridylyltransferase: galU (WL1483_2682).
D-Fructose <=> D-Fructose 6-phosphate. ATP + D-Fructose <=> ADP + D-Fructose 6-phosphate (R00760, EC 2.7.1.4). Catalysed by fructokinase: mak (WL1483_2294).
Sucrose <=> D-Fructose. Sucrose + H2O <=> D-Fructose + D-Glucose (R00801, EC 3.2.1.20). Catalysed by alpha-glucosidase: malZ (WL1483_2167).
(S)-3-Methyl-2-oxopentanoic acid + Enzyme N6-(lipoyl)lysine <=> [Dihydrolipoyllysine-residue (2-methylpropanoyl)transferase] S-(2-methylbutanoyl)dihydrolipoyllysine + CO2 (R04225, EC 1.2.4.4). Catalysed by 2-oxoisovalerate dehydrogenase E1 component subunit alpha: WL1483_242; 2-oxoisovalerate dehydrogenase E1 component subunit beta: pdhB (WL1483_305).
Enzyme N6-(dihydrolipoyl)lysine + NAD+ <=> Enzyme N6-(lipoyl)lysine + NADH + H+ (R07618, EC 1.8.1.4). Catalysed by dihydrolipoyl dehydrogenase: lpd.
N-Citryl-ethanolamine + L-Alanine + ATP <=> Alanyl-O-citryl-aminoehanol + Orthophosphate + ADP (R13583, EC 6.3.2.-). Catalysed by O-citryl-ethanolamine-alanine ligase: WL1483_2507.
Sinigrin-6-phosphate + H2O <=> Allyl isothiocyanate + Sulfate + D-Glucose 6-phosphate (R13792, EC 3.2.1.86). Catalysed by 6-phospho-beta-glucosidase: bglC (WL1483_3903).

[Other genes on the map]
glpE (WL1483_3260): thiosulfate sulfurtransferase GlpE [K02439; EC 2.8.1.1]
plsX (WL1483_3526): phosphate acyltransferase [K03621; EC 2.3.1.274]
yhbT (WL1483_1845): 2-(all-trans-polyprenyl)phenol 6-hydroxylase (prephenate) accessory factor UbiT [K24843]

[Modules complete in this genome]
Valine/isoleucine biosynthesis, pyruvate => valine / 2-oxobutanoate => isoleucine (M00019)
Cysteine biosynthesis, serine => cysteine (M00021)
Shikimate pathway, phosphoenolpyruvate + erythrose-4P => chorismate (M00022)
Tryptophan biosynthesis, chorismate => tryptophan (M00023)
Phenylalanine biosynthesis, chorismate => phenylpyruvate => phenylalanine (M00024)
Riboflavin biosynthesis, plants and bacteria, GTP => riboflavin/FMN/FAD (M00125)
Histidine biosynthesis, PRPP => histidine (M00026)
Glyoxylate cycle (M00012)
Menaquinone biosynthesis, chorismate (+ polyprenyl-PP) => menaquinol (M00116)
Ubiquinone biosynthesis, prokaryotes, chorismate (+ polyprenyl-PP) => ubiquinol (M00117)
Threonine biosynthesis, aspartate => homoserine => threonine (M00018)
Heme biosynthesis, plants and bacteria, glutamate => heme (M00121)
Leucine biosynthesis, 2-oxoisovalerate => 2-oxoisocaproate (M00432)
Siroheme biosynthesis, glutamyl-tRNA => siroheme (M00846)
dTDP-L-Rha biosynthesis, Glc-1P => dTDP-L-Rha (M00793)
Ubiquinone biosynthesis, O2-independent, prokaryotes, chorismate (+ polyprenyl-PP) => ubiquinol (M00989)
Vibrioferrin biosynthesis, serine + citrate => vibrioferrin (M01059)

[Related pathways]
Glycolysis / Gluconeogenesis; Citrate cycle (TCA cycle); Pentose phosphate pathway; Ascorbate and aldarate metabolism; Ubiquinone and other terpenoid-quinone biosynthesis; Arginine biosynthesis; Purine metabolism; Alanine, aspartate and glutamate metabolism; Glycine, serine and threonine metabolism; Monobactam biosynthesis; Cysteine and methionine metabolism; Valine, leucine and isoleucine degradation; Valine, leucine and isoleucine biosynthesis; Lysine biosynthesis; Carbapenem biosynthesis; Histidine metabolism; Tryptophan metabolism; Phenylalanine, tyrosine and tryptophan biosynthesis; Novobiocin biosynthesis; Cyanoamino acid metabolism; Starch and sucrose metabolism; Streptomycin biosynthesis; Polyketide sugar unit biosynthesis; Acarbose and validamycin biosynthesis; Glycerophospholipid metabolism; alpha-Linolenic acid metabolism; Glyoxylate and dicarboxylate metabolism; Butanoate metabolism; Riboflavin metabolism; Pantothenate and CoA biosynthesis; Porphyrin metabolism; Terpenoid backbone biosynthesis; Biosynthesis of various plant secondary metabolites; Biosynthesis of siderophore group nonribosomal peptides
